Fatty acid biosynthesis in an organism or community that the file does not name
Subsystem of model_bp1 (SystemsBioinformatics/pub-data), a genome-scale metabolic model of an organism or community that the file does not name. It holds 35 reactions and 25 genes.

- (3R)-3-Hydroxybutanoyl-[acyl-carrier protein] <-> H2O + But-2-enoyl-[acyl-carrier protein] in the C 00001. R04428 ((3R)-3-Hydroxybutanoyl-[acyl-carrierprotein]<=>But-2-enoyl-[acyl-carrierprotein]+H2O), encoded by BP1430.
- NAD+ + Butyryl-[acp] <-> H+ + NADH + But-2-enoyl-[acyl-carrier protein] in the C 00001. R04429 (Butyryl-[acp]+NAD+<=>But-2-enoyl-[acyl-carrierprotein]+NADH+H+), encoded by BP3215.
- (3R)-3-Hydroxytetradecanoyl-[acyl-carrier protein] <-> H2O + trans-Tetradec-2-enoyl-[acp] in the C 00001. R04568 ((3R)-3-Hydroxytetradecanoyl-[acyl-carrierprotein]<=>trans-Tetradec-2-enoyl-[acp]+H2O), encoded by BP1430.
- Tetradecanoyl-[acp] + NAD+ <-> H+ + NADH + trans-Tetradec-2-enoyl-[acp] in the C 00001. R04966 (Tetradecanoyl-[acp]+NAD+<=>trans-Tetradec-2-enoyl-[acp]+NADH+H+), encoded by BP3215.
- NADP+ + (3R)-3-Hydroxytetradecanoyl-[acyl-carrier protein] <-> NADPH + H+ + 3-Oxotetradecanoyl-[acp] in the C 00001. R04566 ((3R)-3-Hydroxytetradecanoyl-[acyl-carrierprotein]+NADP+<=>3-Oxotetradecanoyl-[acp]+NADPH+H+), encoded by BP1128 or BP1672 or BP2554 or BP1222 or BP2726 or BP2441 or BP0466 or BP3542 or BP2094 or BP1132 or BP3010 or BP1671 or BP0813 or BP3244.
- Dodecanoyl-[acyl-carrier protein] + Malonyl-[acyl-carrier protein] <-> CO2 + Acyl-carrier protein + 3-Oxotetradecanoyl-[acp] in the C 00001. R04726 (Dodecanoyl-[acyl-carrierprotein]+Malonyl-[acyl-carrierprotein]<=>3-Oxotetradecanoyl-[acp]+CO2+Acyl-carrierprotein), encoded by BP0800 or BP2439.
- Acyl-carrier protein + Malonyl-CoA <-> CoA + Malonyl-[acyl-carrier protein] in the C 00001. R01626 (Malonyl-CoA+Acyl-carrierprotein<=>CoA+Malonyl-[acyl-carrierprotein]), encoded by BP2442.
- Acetyl-CoA + Malonyl-[acyl-carrier protein] <-> CoA + CO2 + Acetoacetyl-[acp] in the C 00001. R10707 (Acetyl-CoA+Malonyl-[acyl-carrierprotein]<=>Acetoacetyl-[acp]+CoA+CO2), encoded by BP2443.
- NADP+ + (3R)-3-Hydroxybutanoyl-[acyl-carrier protein] <-> NADPH + H+ + Acetoacetyl-[acp] in the C 00001. R04533 ((3R)-3-Hydroxybutanoyl-[acyl-carrierprotein]+NADP+<=>Acetoacetyl-[acp]+NADPH+H+), encoded by BP3244 or BP3542 or BP1672 or BP2554 or BP1128 or BP2726 or BP0813 or BP1222 or BP2441 or BP3010 or BP1132 or BP1671 or BP2094 or BP0466.
- Malonyl-[acyl-carrier protein] + Acetyl-[acyl-carrier protein] <-> CO2 + Acyl-carrier protein + Acetoacetyl-[acp] in the C 00001. R04355 (Acetyl-[acyl-carrierprotein]+Malonyl-[acyl-carrierprotein]<=>Acetoacetyl-[acp]+CO2+Acyl-carrierprotein), encoded by BP0800 or BP2439.
- Decanoyl-[acp] + Malonyl-[acyl-carrier protein] <-> CO2 + 3-Oxododecanoyl-[acp] + Acyl-carrier protein in the C 00001. R04963 (Decanoyl-[acp]+Malonyl-[acyl-carrierprotein]<=>3-Oxododecanoyl-[acp]+CO2+Acyl-carrierprotein), encoded by BP0800 or BP2439.
- Tetradecanoyl-[acp] + Malonyl-[acyl-carrier protein] <-> 3-Oxohexadecanoyl-[acp] + CO2 + Acyl-carrier protein in the C 00001. R04968 (Tetradecanoyl-[acp]+Malonyl-[acyl-carrierprotein]<=>3-Oxohexadecanoyl-[acp]+CO2+Acyl-carrierprotein), encoded by BP0800 or BP2439.
- Malonyl-[acyl-carrier protein] + Butyryl-[acp] <-> 3-Oxohexanoyl-[acp] + CO2 + Acyl-carrier protein in the C 00001. R04952 (Butyryl-[acp]+Malonyl-[acyl-carrierprotein]<=>3-Oxohexanoyl-[acp]+CO2+Acyl-carrierprotein), encoded by BP2439 or BP0800.
- Hexanoyl-[acp] + Malonyl-[acyl-carrier protein] <-> 3-Oxooctanoyl-[acp] + CO2 + Acyl-carrier protein in the C 00001. R04957 (Hexanoyl-[acp]+Malonyl-[acyl-carrierprotein]<=>3-Oxooctanoyl-[acp]+CO2+Acyl-carrierprotein), encoded by BP2439 or BP0800.
- Octanoyl-[acp] + Malonyl-[acyl-carrier protein] <-> 3-Oxodecanoyl-[acp] + CO2 + Acyl-carrier protein in the C 00001. R04960 (Octanoyl-[acp]+Malonyl-[acyl-carrierprotein]<=>3-Oxodecanoyl-[acp]+CO2+Acyl-carrierprotein), encoded by BP0800 or BP2439.
- Hexadecanoyl-[acp] + Malonyl-[acyl-carrier protein] <-> CO2 + 3-Oxostearoyl-[acp] + Acyl-carrier protein in the C 00001. R07762 (Hexadecanoyl-[acp]+Malonyl-[acyl-carrierprotein]<=>3-Oxostearoyl-[acp]+Acyl-carrierprotein+CO2), encoded by BP2439 or BP0800.
- NADPH + 3-Oxostearoyl-[acp] + H+ <-> NADP+ + (R)-3-Hydroxyoctadecanoyl-[acp] in the C 00001. R07763 (3-Oxostearoyl-[acp]+NADPH+H+<=>(R)-3-Hydroxyoctadecanoyl-[acp]+NADP+), encoded by BP1132 or BP3244 or BP0466 or BP3010 or BP2441 or BP2726 or BP1671 or BP2094 or BP1222 or BP0813 or BP1672 or BP1128 or BP2554 or BP3542.
- NADP+ + (3R)-3-Hydroxydecanoyl-[acyl-carrier protein] <-> 3-Oxodecanoyl-[acp] + NADPH in the C 00001. R04534 ((3R)-3-Hydroxydecanoyl-[acyl-carrierprotein]+NADP+<=>3-Oxodecanoyl-[acp]+NADPH), encoded by BP1128 or BP3244 or BP0813 or BP1672 or BP2441 or BP2094 or BP1671 or BP3542 or BP2554 or BP1132 or BP2726 or BP1222 or BP3010 or BP0466.
- (3R)-3-Hydroxyoctanoyl-[acyl-carrier protein] + NADP+ <-> 3-Oxooctanoyl-[acp] + NADPH + H+ in the C 00001. R04536 ((3R)-3-Hydroxyoctanoyl-[acyl-carrierprotein]+NADP+<=>3-Oxooctanoyl-[acp]+NADPH+H+), encoded by BP2441 or BP2726 or BP3244 or BP1222 or BP1132 or BP3010 or BP2554 or BP1672 or BP0466 or BP1128 or BP0813 or BP1671 or BP3542 or BP2094.
- (R)-3-Hydroxyhexanoyl-[acp] + NADP+ <-> 3-Oxohexanoyl-[acp] + NADPH + H+ in the C 00001. R04953 ((R)-3-Hydroxyhexanoyl-[acp]+NADP+<=>3-Oxohexanoyl-[acp]+NADPH+H+), encoded by BP2554 or BP1222 or BP1128 or BP2094 or BP2441 or BP0813 or BP2726 or BP3010 or BP1672 or BP0466 or BP1671 or BP1132 or BP3542 or BP3244.
- NADP+ + (3R)-3-Hydroxypalmitoyl-[acyl-carrier protein] <-> 3-Oxohexadecanoyl-[acp] + NADPH + H+ in the C 00001. R04543 ((3R)-3-Hydroxypalmitoyl-[acyl-carrierprotein]+NADP+<=>3-Oxohexadecanoyl-[acp]+NADPH+H+), encoded by BP2094 or BP3010 or BP1671 or BP3244 or BP1128 or BP1222 or BP0466 or BP1672 or BP2726 or BP1132 or BP2441 or BP2554 or BP0813 or BP3542.
- NADP+ + (R)-3-Hydroxydodecanoyl-[acp] <-> NADPH + 3-Oxododecanoyl-[acp] + H+ in the C 00001. R04964 ((R)-3-Hydroxydodecanoyl-[acp]+NADP+<=>3-Oxododecanoyl-[acp]+NADPH+H+), encoded by BP1128 or BP1671 or BP0813 or BP2094 or BP3010 or BP2441 or BP3244 or BP1132 or BP1222 or BP2726 or BP0466 or BP3542 or BP2554 or BP1672.
- (R)-3-Hydroxydodecanoyl-[acp] <-> trans-Dodec-2-enoyl-[acp] + H2O in the C 00001. R04965 ((R)-3-Hydroxydodecanoyl-[acp]<=>trans-Dodec-2-enoyl-[acp]+H2O), encoded by BP1430.
- Dodecanoyl-[acyl-carrier protein] + NAD+ <-> trans-Dodec-2-enoyl-[acp] + H+ + NADH in the C 00001. R04724 (Dodecanoyl-[acyl-carrierprotein]+NAD+<=>trans-Dodec-2-enoyl-[acp]+NADH+H+), encoded by BP3215.
- Hexadecanoyl-[acp] + NAD+ <-> trans-Hexadec-2-enoyl-[acp] + H+ + NADH in the C 00001. R04969 (Hexadecanoyl-[acp]+NAD+<=>trans-Hexadec-2-enoyl-[acp]+NADH+H+), encoded by BP3215.
- (3R)-3-Hydroxypalmitoyl-[acyl-carrier protein] <-> trans-Hexadec-2-enoyl-[acp] + H2O in the C 00001. R04544 ((3R)-3-Hydroxypalmitoyl-[acyl-carrierprotein]<=>trans-Hexadec-2-enoyl-[acp]+H2O), encoded by BP1430.
- (R)-3-Hydroxyhexanoyl-[acp] <-> trans-Hex-2-enoyl-[acp] + H2O in the C 00001. R04954 ((R)-3-Hydroxyhexanoyl-[acp]<=>trans-Hex-2-enoyl-[acp]+H2O), encoded by BP1430.
- Hexanoyl-[acp] + NAD+ <-> trans-Hex-2-enoyl-[acp] + H+ + NADH in the C 00001. R04955 (Hexanoyl-[acp]+NAD+<=>trans-Hex-2-enoyl-[acp]+NADH+H+), encoded by BP3215.
- NAD+ + Octanoyl-[acp] <-> trans-Oct-2-enoyl-[acp] + H+ + NADH in the C 00001. R04958 (Octanoyl-[acp]+NAD+<=>trans-Oct-2-enoyl-[acp]+NADH+H+), encoded by BP3215.
- (3R)-3-Hydroxyoctanoyl-[acyl-carrier protein] <-> trans-Oct-2-enoyl-[acp] + H2O in the C 00001. R04537 ((3R)-3-Hydroxyoctanoyl-[acyl-carrierprotein]<=>trans-Oct-2-enoyl-[acp]+H2O), encoded by BP1430.
- Decanoyl-[acp] + NAD+ <-> trans-Dec-2-enoyl-[acp] + H+ + NADH in the C 00001. R04961 (Decanoyl-[acp]+NAD+<=>trans-Dec-2-enoyl-[acp]+NADH+H+), encoded by BP3215.
- (3R)-3-Hydroxydecanoyl-[acyl-carrier protein] <-> trans-Dec-2-enoyl-[acp] + H2O in the C 00001. R04535 ((3R)-3-Hydroxydecanoyl-[acyl-carrierprotein]<=>trans-Dec-2-enoyl-[acp]+H2O), encoded by BP1430.
- HCO3- + ATP + Acetyl-CoA <-> ADP + Orthophosphate + Malonyl-CoA in the C 00001. R00742 (ATP+Acetyl-CoA+HCO3-<=>ADP+Orthophosphate+Malonyl-CoA), encoded by BP3181.
- H+ + NADH + (2E)-Octadecenoyl-[acp] <-> NAD+ + Octadecanoyl-[acyl-carrier protein] in the C 00001. R07765 ((2E)-Octadecenoyl-[acp]+NADH+H+<=>Octadecanoyl-[acyl-carrierprotein]+NAD+), encoded by BP3215.
- CoA + ATP + Hexadecanoic acid <-> Diphosphate + AMP + Palmitoyl-CoA in the C 00001. R01280 (ATP+Hexadecanoicacid+CoA<=>AMP+Palmitoyl-CoA+Diphosphate), encoded by BP2811 or BP1099 or BP0930 or BP0778.